UDP-N-acetyl-D-glucosamine biosynthesis I in Serinicoccus marinus
Subsystem of Serinicoccus-marinus (paromita98/RECONSTRUCTION-OF-GENOME-SCALE-METABOLIC-MODEL), a genome-scale metabolic model of Serinicoccus marinus. It holds 9 reactions and 2 genes.

1. D-glucose-6-phosphate aldose-ketose-isomerase, EC 5.3.1.9
   D-glucose-6-phosphate <=> D-fructose-6-phosphate  (cytosol)
   KEGG R00771; MetaNetX MNXR106678

2. L-glutamine:D-fructose-6-phosphate isomerase (deaminating), EC 2.6.1.16, 5.3.1.19
   L-Glutamine + D-fructose-6-phosphate <=> L-Glutamate + D-Glucosamine phosphate  (cytosol)
   KEGG R00768; MetaNetX MNXR106675

3. L-glutamine:D-fructose-6-phosphate isomerase (deaminating), EC 2.6.1.16, 5.3.1.19
   L-Glutamine + 6-O-phosphonato-beta-D-fructofuranose <=> L-Glutamate + D-Glucosamine phosphate  (cytosol)

4. D-Glucosamine 1-phosphate 1,6-phosphomutase, EC 5.4.2.10
   D-Glucosamine1-phosphate <=> D-Glucosamine phosphate  (cytosol)
   Genes: NZ_CP043808_1_2469851_2468517
   KEGG R02060; MetaNetX MNXR102526

5. beta-D-Glucose 6-phosphate ketol-isomerase, EC 5.3.1.9
   beta-D-Glucose 6-phosphate <=> D-fructose-6-phosphate  (cytosol)

6. alpha-D-Glucose 6-phosphate ketol-isomerase, EC 5.3.1.9
   D-glucose-6-phosphate <=> beta-D-Glucose 6-phosphate  (cytosol)

7. Acetyl-CoA:D-glucosamine-1-phosphate N-acetyltransferase, EC 2.3.1.157
   Acetyl-CoA + D-Glucosamine1-phosphate => H+ + CoA + N-Acetyl-D-glucosamine1-phosphate  (cytosol)
   Genes: NZ_CP043808_1_541691_543046

8. UTP:N-acetyl-alpha-D-glucosamine-1-phosphate uridylyltransferase, EC 2.7.7.23
   UTP + N-Acetyl-D-glucosamine1-phosphate <=> PPi + UDP-N-acetylglucosamine  (cytosol)
   Genes: NZ_CP043808_1_541691_543046

9. alpha-D-Glucose 6-phosphate ketol-isomerase, EC 5.3.1.9
   6-O-phosphonato-alpha-D-glucopyranose <=> 6-O-phosphonato-beta-D-fructofuranose  (cytosol)

Genes: NZ_CP043808_1_541691_543046, NZ_CP043808_1_2469851_2468517